Porphyrin and chlorophyll metabolism in Streptococcus agalactiae NEM316
Subsystem of 211110.3 (emmamglass/PATHGENN), a genome-scale metabolic model of Streptococcus agalactiae NEM316. It holds 18 reactions and 16 genes.
The model file names no subsystems; reactions are grouped by the subsystem or pathway that their identifiers have in BiGG, VMH, KEGG or MetaCyc, so a group may be only a fragment of its pathway.
Identifiers like bpl:BURPS1106A_1037 are KEGG genes, often of other species, which seem to stand in for this genome's matching genes.

reaction | equation | compartment | EC | gene rule | PMID
CobT | Dimethylbenzimidazole + Nicotinate ribonucleotide <=> alpha-Ribazole 5'-phosphate + H+ + Niacin | cytosol | 2.4.2.21 | bpl:BURPS1106A_1037 or bpsa:BBU_1201 | -
S-Adenosyl-L-Methionine:Cobalt-Precorrin-5B (C1)-Methyltransferase | Cobalt-precorrin 5B + S-Adenosyl-L-methionine <=> Cobalt-precorrin 6 + S-Adenosyl-homocysteine + H+ | cytosol | 2.1.1.195 | fpr:FP2_02770 or pth:PTH_0951 or fpa:FPR_29210 | -
rxn07588 | S-Adenosyl-L-methionine + Cobalt-precorrin 6B <=> Cobalt-precorrin 7 + S-Adenosyl-homocysteine + H+ | cytosol | 2.1.1.-, 2.1.1.132 | step:IC006_1623 or mfe:Mefer_0878 | -
Uroporphyrinogen Methyltransferase | UroporphyrinogenIII + 2 S-Adenosyl-L-methionine <=> 2 S-Adenosyl-homocysteine + H+ + Precorrin 2 | cytosol | 2.1.1.107 | tig:THII_0982 | -
S-Adenosyl-L-methionine:uroporphyrin-III C-methyltransferase | Precorrin 2 + NAD <=> NADH + 2 H+ + Sirohydrochlorin | cytosol | 1.3.1.76 | tig:THII_0982 | -
Anaerobic Cobalt Chelatase | Co2+ + Sirohydrochlorin <=> Cobalt-precorrin 2 + 2 H+ | cytosol | 4.99.1.3 | kal:KALB_1452 | -
Sirohydrochlorin Ferrochelatase | Fe2+ + Sirohydrochlorin <=> Siroheme + 2 H+ | cytosol | 4.99.1.4 | tig:THII_0982 | -
Coproporphyrinogen-Iii:S-Adenosyl-L-Methionine Oxidoreductase(Decarboxylating) | CoproporphyrinogenIII + 2 S-Adenosyl-L-methionine <=> ProtoporphyrinogenIX + 2 5'-Deoxyadenosine + 2 CO2 + 2 L-Methionine | cytosol | 1.3.98.3, 1.3.99.22 | bwh:A9C19_05950 | -
Protoporphyrinogen-IX:oxygen oxidoreductase | 3 O2 + 2 ProtoporphyrinogenIX <=> 2 Protoporphyrin + 6 H2O | cytosol | 1.3.3.4 | - | -
adenosylcobyric acid synthase (glutamine-hydrolysing) | Adenosyl cobyrinate diamide + 4 H2O + 4 ATP + 4 L-Glutamine <=> Adenosylcobyric acid + 4 ADP + 4 Phosphate + 4 L-Glutamate + 4 H+ | cytosol | 6.3.5.10 | metf:CFE53_05520 | -
Glutamate--Trna Ligase | tRNA-Glu + ATP + L-Glutamate <=> L-Glutamyl-tRNA-Glu + PPi + AMP + H+ | cytosol | 6.1.1.17, 6.1.1.24 | san:gbs0112 | -
precorrin-8X methylmutase | Cobalt-precorrin 8 <=> Cobyrinate + H+ | cytosol | 5.4.1.2, 5.4.99.60 | gei:GEI7407_2575 | -
Precorrin 8X 11,12-methylmutase | Precorrin 8 + 3 H+ <=> Hydrogenobyrinate | cytosol | 5.4.1.2, 5.4.99.61 | gei:GEI7407_2575 | -
Fe(II):oxygen oxidoreductase | 4 Fe2+ + O2 + 4 H+ <=> 4 fe3 + 2 H2O | cytosol | 1.16.3.1 | - | -
rxn11667 | 13(1)-Oxo-Mg-protoporphyrin IX 13-monomethyl ester + A <=> Divinylprotochlorophyllide + AH2 | cytosol | - | cyj:Cyan7822_3999 or tur:AT726_06940 | -
rxn11666 | 13(1)-Hydroxy-Mg-protoporphyrin IX 13-monomethyl ester + A <=> 13(1)-Oxo-Mg-protoporphyrin IX 13-monomethyl ester + AH2 | cytosol | - | cyj:Cyan7822_3999 or tur:AT726_06940 | -
rxn11665 | Mg-Protoporphyrin IX 13-monomethyl ester + H2O + A <=> 13(1)-Hydroxy-Mg-protoporphyrin IX 13-monomethyl ester + AH2 | cytosol | - | cyj:Cyan7822_3999 or tur:AT726_06940 | -
Bilirubin beta-diglucuronide glucuronosohydrolase | Bilirubin-bisglucuronoside + 2 H2O + 3 AH2 <=> D-Urobilinogen + 2 beta-D-Glucuronic acid + 3 A | cytosol | 1.-.-.- | san:gbs0671 | -

Genes: cyj:Cyan7822_3999, tur:AT726_06940, kal:KALB_1452, san:gbs0671, bpl:BURPS1106A_1037, bpsa:BBU_1201, fpr:FP2_02770, pth:PTH_0951, fpa:FPR_29210, bwh:A9C19_05950, step:IC006_1623, mfe:Mefer_0878, metf:CFE53_05520, san:gbs0112, gei:GEI7407_2575, tig:THII_0982